Reactions with no subsystem in Escherichia coli (genome 562.13557) (part 1 of 4)
Subsystem of BiGGr 562_13557, a genome-scale metabolic model of Escherichia coli (genome 562.13557). It holds 578 reactions and 254 genes.

1. Glycogen synthase (ADPGlc)
   ADP alpha-D-glucoside(2-) -> ADP(3-) + Glycogen + hydron  (cytosol)
   Genes: CEFGEMMK_04186

2. Glycogen phosphorylase
   Glycogen + hydrogenphosphate -> D-glucopyranose 1-phosphate(2-)  (cytosol)
   Genes: CEFGEMMK_04185 or CEFGEMMK_04171

3. Maltodextrin phosphorylase (maltoheptaose)
   Maltoheptaose + hydrogenphosphate <-> D-glucopyranose 1-phosphate(2-) + Maltohexaose  (cytosol)
   Genes: CEFGEMMK_04171

4. Maltodextrin phosphorylase (maltohexaose)
   Maltohexaose + hydrogenphosphate <-> D-glucopyranose 1-phosphate(2-) + Maltopentaose  (cytosol)
   Genes: CEFGEMMK_04171

5. Maltodextrin glucosidase (maltopentaose)
   water + Maltopentaose -> D-glucopyranose + Maltotetraose  (cytosol)
   Genes: CEFGEMMK_00435

6. Maltodextrin glucosidase (maltotetraose)
   water + Maltotetraose -> D-glucopyranose + Maltotriose  (cytosol)
   Genes: CEFGEMMK_00435

7. Maltodextrin glucosidase (maltotriose)
   water + Maltotriose -> D-glucopyranose + maltose  (cytosol)
   Genes: CEFGEMMK_00435

8. Amylomaltase (maltopentaose)
   maltose + Maltopentaose -> D-glucopyranose + Maltohexaose  (cytosol)
   Genes: CEFGEMMK_04170

9. Maltodextrin glucosidase (maltohexaose)
   water + Maltohexaose -> D-glucopyranose + Maltopentaose  (cytosol)
   Genes: CEFGEMMK_00435

10. Maltodextrin phosphorylase (maltopentaose)
   Maltopentaose + hydrogenphosphate <-> D-glucopyranose 1-phosphate(2-) + Maltotetraose  (cytosol)
   Genes: CEFGEMMK_04171

11. Amylomaltase (maltotetraose)
   maltose + Maltotetraose -> D-glucopyranose + Maltopentaose  (cytosol)
   Genes: CEFGEMMK_04170

12. Amylomaltase (maltohexaose)
   maltose + Maltohexaose -> D-glucopyranose + Maltoheptaose  (cytosol)
   Genes: CEFGEMMK_04170

13. Maltodextrin glucosidase (maltoheptaose)
   water + Maltoheptaose -> D-glucopyranose + Maltohexaose  (cytosol)
   Genes: CEFGEMMK_00435

14. Amylomaltase (maltotriose)
   maltose + Maltotriose -> D-glucopyranose + Maltotetraose  (cytosol)
   Genes: CEFGEMMK_04170

15. 1,4-alpha-glucan branching enzyme (glycogen -> bglycogen)
   Glycogen -> Branching glycogen  (cytosol)
   Genes: CEFGEMMK_04189

16. Glycogen phosphorylase
   Branching glycogen + hydrogenphosphate -> D-glucopyranose 1-phosphate(2-)  (cytosol)
   Genes: CEFGEMMK_04171 or CEFGEMMK_04185

17. 1,4-alpha-glucan branching enzyme (glycogen -> bglycogen)
   Branching glycogen -> Glycogen  (cytosol)
   Genes: CEFGEMMK_04188

18. Biomass reaction
   0.000223 (6R)-10-formyltetrahydrofolate(2-) [cytosol] + 0.000223 2-demethylmenaquinol-8 [cytosol] + 2.5e-05 di-mu-sulfido-diiron(2+) [cytosol] + 0.000248 tetra-mu3-sulfido-tetrairon(2+) [cytosol] + 0.000223 5-Methyltetrahydrofolate [cytosol] + 0.000279 acetyl-CoA(4-) [cytosol] + 0.000223 cobamamide [cytosol] + 0.499149 L-alanine [cytosol] + 0.000223 (S)-S-adenosyl-L-methionine [cytosol] + 0.28742 L-argininium(1+) [cytosol] + 0.234232 L-asparagine [cytosol] + 0.234232 L-aspartate(1-) [cytosol] + 75.5522 ATP(4-) [cytosol] + 2e-06 biotinate [cytosol] + 0.004952 calcium(2+) [cytosol] + 0.000223 chorismate(2-) [cytosol] + 0.004952 chloride [cytosol] + 0.002944 Cardiolipin (tetrahexadecanoyl, n-C16:0) [periplasm] + 0.00229 Cardiolipin (tetrahexadec-9-enoyl, n-C16:1) [periplasm] + 0.00118 Cardiolipin (tetraoctadec-11-enoyl, n-C18:1) [periplasm] + 0.000168 coenzyme A(4-) [cytosol] + 2.4e-05 cobalt(2+) [cytosol] + 0.008151 Core oligosaccharide lipid A [extracellular space] + 0.129799 CTP(4-) [cytosol] + 0.000674 copper(2+) [cytosol] + 0.088988 L-cysteine zwitterion [cytosol] + 0.024805 dATP(4-) [cytosol] + 0.025612 dCTP(4-) [cytosol] + 0.025612 dGTP(4-) [cytosol] + 0.024805 dTTP(4-) [cytosol] + 0.000223 enterobactin [cytosol] + 0.000223 Flavin adenine dinucleotide oxidized [cytosol] + 0.006388 iron(2+) [cytosol] + 0.007428 iron(3+) [cytosol] + 0.255712 L-glutamine [cytosol] + 0.255712 L-glutamate(1-) [cytosol] + 0.595297 glycine [cytosol] + 0.154187 Glycogen [cytosol] + 0.000223 glutathionate(1-) [cytosol] + 0.209121 GTP(4-) [cytosol] + 70.0288 water [cytosol] + 0.000223 ferroheme o(2-) [cytosol] + 0.092056 L-histidine zwitterion [cytosol] + 0.282306 L-isoleucine zwitterion [cytosol] + 0.18569 potassium(1+) [cytosol] + 0.437778 L-leucine zwitterion [cytosol] + 3e-06 Lipoate (protein bound) [cytosol] + 0.333448 L-lysinium(1+) [cytosol] + 3.1e-05 malonyl-CoA(5-) [cytosol] + 0.149336 L-methionine [cytosol] + 0.008253 magnesium(2+) [cytosol] + 0.000223 (6R)-5,10-methylenetetrahydrofolate(2-) [cytosol] + 0.000658 manganese(2+) [cytosol] + 7e-06 molybdate [cytosol] + 7e-06 Molybdopterin cytosine dinucleotide [cytosol] + 7e-06 Molybdopterin guanine dinucleotide [cytosol] + 0.000223 menaquinol-8 [cytosol] + 0.001345 Two linked disacharide tripeptide murein units (uncrosslinked, middle of chain) [periplasm] + 0.000605 Two disacharide linked murein units, tripeptide crosslinked tetrapeptide (A2pm->D-ala) (middle of chain) [periplasm] + 0.005381 Two linked disacharide tetrapeptide murein units (uncrosslinked, middle of chain) [periplasm] + 0.005448 Two disacharide linked murein units, tetrapeptide corsslinked tetrapeptide (A2pm->D-ala) (middle of chain) [periplasm] + 0.000673 Three disacharide linked murein units (tetrapeptide crosslinked tetrapeptide (A2pm->D-ala) & tetrapeptide corsslinked tetrapeptide (A2pm->D-ala)) (middle of chain) [periplasm] + 0.001787 NAD(1-) [cytosol] + 4.5e-05 NADH(2-) [cytosol] + 0.000112 NADP(3-) [cytosol] + 0.000335 NADPH(4-) [cytosol] + 0.012379 ammonium [cytosol] + 0.000307 nickel(2+) [cytosol] + 0.044164 1,2-dihexadecanoyl-sn-glycero-3-phosphoethanolamine zwitterion [periplasm] + 0.03435 Phosphatidylethanolamine (dihexadec-9enoyl, n-C16:1) [periplasm] + 0.017704 Phosphatidylethanolamine (dioctadec-11-enoyl, n-C18:1) [periplasm] + 0.010599 Phosphatidylglycerol (dihexadecanoyl, n-C16:0) [periplasm] + 0.008244 Phosphatidylglycerol (dihexadec-9-enoyl, n-C16:1) [periplasm] + 0.004249 Phosphatidylglycerol (dioctadec-11-enoyl, n-C18:1) [periplasm] + 0.180021 L-phenylalanine zwitterion [cytosol] + 0.000223 ferroheme b(2-) [cytosol] + 0.214798 L-proline [cytosol] + 0.03327 1,4-butanediammonium [cytosol] + 0.000223 pyridoxal 5'-phosphate(2-) [cytosol] + 0.000223 ubiquinol-8 [cytosol] + 0.000223 riboflavin [cytosol] + 0.209684 L-serine [cytosol] + 0.000223 siroheme(8-) [cytosol] + 0.004126 sulfate [cytosol] + 0.006744 spermidine(3+) [cytosol] + 9.8e-05 succinyl-CoA(5-) [cytosol] + 0.000223 (6S)-5,6,7,8-tetrahydrofolate(2-) [cytosol] + 0.000223 thiamine(1+) diphosphate(3-) [cytosol] + 0.246506 L-threonine zwitterion [cytosol] + 0.055234 L-tryptophan zwitterion [cytosol] + 0.133993 L-tyrosine [cytosol] + 5.5e-05 ditrans,polycis-undecaprenyl diphosphate(3-) [cytosol] + 0.140101 UTP(4-) [cytosol] + 0.411184 L-valine zwitterion [cytosol] + 0.000324 zinc(2+) [cytosol] -> 75.3772 ADP(3-) [cytosol] + 75.3772 hydron [cytosol] + 75.3732 hydrogenphosphate [cytosol] + 0.749831 diphosphate(3-) [cytosol]

19. Ribonucleoside-diphosphate reductase (ADP)
   ADP(3-) + Reduced thioredoxin -> dADP(3-) + water + Oxidized thioredoxin  (cytosol)
   Genes: (CEFGEMMK_03345 and CEFGEMMK_03004 and CEFGEMMK_03005) or (CEFGEMMK_04676 and CEFGEMMK_03004 and CEFGEMMK_03005)

20. Thioredoxin reductase (NADPH)
   hydron + NADPH(4-) + Oxidized thioredoxin -> NADP(3-) + Reduced thioredoxin  (cytosol)
   Genes: (CEFGEMMK_01008 and CEFGEMMK_04676) or (CEFGEMMK_03345 and CEFGEMMK_01008)

21. Ribonucleoside-diphosphate reductase (CDP)
   CDP(3-) + Reduced thioredoxin -> dCDP(3-) + water + Oxidized thioredoxin  (cytosol)
   Genes: (CEFGEMMK_04676 and CEFGEMMK_03004 and CEFGEMMK_03005) or (CEFGEMMK_03345 and CEFGEMMK_03004 and CEFGEMMK_03005)

22. Ribonucleoside-diphosphate reductase (UDP)
   Reduced thioredoxin + UDP(3-) -> dUDP(3-) + water + Oxidized thioredoxin  (cytosol)
   Genes: (CEFGEMMK_04676 and CEFGEMMK_03004 and CEFGEMMK_03005) or (CEFGEMMK_03004 and CEFGEMMK_03005 and CEFGEMMK_03345)

23. Phosphoadenylyl-sulfate reductase (thioredoxin)
   3'-phosphonato-5'-adenylyl sulfate(4-) + Reduced thioredoxin -> 2 hydron + adenosine 3',5'-bismonophosphate(4-) + sulfite + Oxidized thioredoxin  (cytosol)
   Genes: (CEFGEMMK_03345 and CEFGEMMK_03522) or (CEFGEMMK_04676 and CEFGEMMK_03522)

24. FMN adenylyltransferase
   ATP(4-) + FMN + hydron -> Flavin adenine dinucleotide oxidized + diphosphate(3-)  (cytosol)
   Genes: CEFGEMMK_00024

25. Glutamyl-tRNA reductase
   L-Glutamyl-tRNA(Glu) + hydron + NADPH(4-) -> (S)-4-amino-5-oxopentanoic acid + NADP(3-) + TRNA (Glu)  (cytosol)
   Genes: CEFGEMMK_01623

26. Glutamyl-tRNA synthetase
   ATP(4-) + L-glutamate(1-) + TRNA (Glu) -> adenosine 5'-monophosphate(2-) + L-Glutamyl-tRNA(Glu) + diphosphate(3-)  (cytosol)
   Genes: CEFGEMMK_03167

27. glutamate dehydrogenase (NADP)
   L-glutamate(1-) + water + NADP(3-) <-> 2-oxoglutarate(2-) + hydron + NADPH(4-) + ammonium  (cytosol)
   Genes: CEFGEMMK_02321 or (CEFGEMMK_03993 and CEFGEMMK_03992)

28. Beta-ketoacyl-ACP synthase
   Acetyl-ACP + hydron + Malonyl-[acyl-carrier protein] -> Acyl carrier protein + Acetoacetyl-ACP + carbon dioxide  (cytosol)
   Genes: CEFGEMMK_03094 or CEFGEMMK_01397

29. Acyl-[acyl-carrier-protein] synthetase (n-C14:0)
   Acyl carrier protein + ATP(4-) + tetradecanoate -> adenosine 5'-monophosphate(2-) + Myristoyl-ACP (n-C14:0ACP) + diphosphate(3-)  (cytosol)
   Genes: CEFGEMMK_01396 and CEFGEMMK_03602

30. Endotoxin Synthesis (myristoyl transferase)
   KDO(2)-lipid IV(A) with laurate + Myristoyl-ACP (n-C14:0ACP) -> Acyl carrier protein + (Kdo)2-lipid A(6-) (E. coli)  (cytosol)
   Genes: CEFGEMMK_02421

31. Malonyl-CoA-ACP transacylase
   Acyl carrier protein + malonyl-CoA(5-) <-> coenzyme A(4-) + Malonyl-[acyl-carrier protein]  (cytosol)
   Genes: CEFGEMMK_01396 and CEFGEMMK_01394

32. Malonyl-ACP decarboxylase
   hydron + Malonyl-[acyl-carrier protein] -> Acetyl-ACP + carbon dioxide  (cytosol)
   Genes: CEFGEMMK_03094

33. Acetyl-CoA ACP transacylase
   Acyl carrier protein + acetyl-CoA(4-) <-> Acetyl-ACP + coenzyme A(4-)  (cytosol)
   Genes: CEFGEMMK_01396 and CEFGEMMK_01393

34. Acyl-carrier protein synthase
   Apoprotein + coenzyme A(4-) -> Acyl carrier protein + hydron + adenosine 3',5'-bismonophosphate(4-)  (cytosol)
   Genes: CEFGEMMK_03326 or CEFGEMMK_04253

35. Acyl-[acyl-carrier-protein] synthetase  (n-C14:1)
   Acyl carrier protein + ATP(4-) + myristoleate -> adenosine 5'-monophosphate(2-) + diphosphate(3-) + Cis-tetradec-7-enoyl-[acyl-carrier protein] (n-C14:1)  (cytosol)
   Genes: CEFGEMMK_01396 and CEFGEMMK_03602

36. 3-oxoacyl-[acyl-carrier-protein] synthase (n-C16:1)
   hydron + Malonyl-[acyl-carrier protein] + Cis-tetradec-7-enoyl-[acyl-carrier protein] (n-C14:1) -> 3-oxo-cis-palm-9-eoyl-[acyl-carrier protein] + Acyl carrier protein + carbon dioxide  (cytosol)
   Genes: CEFGEMMK_03094

37. 3-oxoacyl-[acyl-carrier-protein] reductase (n-C16:1)
   3-oxo-cis-palm-9-eoyl-[acyl-carrier protein] + hydron + NADPH(4-) -> (R)-3-hydroxy-cis-palm-9-eoyl-[acyl-carrier protein] + NADP(3-)  (cytosol)
   Genes: CEFGEMMK_01395

38. 3-hydroxyacyl-[acyl-carrier-protein] dehydratase (n-C16:1)
   (R)-3-hydroxy-cis-palm-9-eoyl-[acyl-carrier protein] -> water + Trans-3-cis-9-palmitoleoyl-[acyl-carrier protein]  (cytosol)
   Genes: CEFGEMMK_01073 or CEFGEMMK_00177

39. Enoyl-[acyl-carrier-protein] reductase (NADH) (n-C16:1)
   hydron + NADH(2-) + Trans-3-cis-9-palmitoleoyl-[acyl-carrier protein] -> Cis-hexadec-9-enoyl-[acyl-carrier protein] (n-C16:1) + NAD(1-)  (cytosol)
   Genes: CEFGEMMK_02027

40. Endotoxin Synthesis (palmitoleoyl ACP)
   Cis-hexadec-9-enoyl-[acyl-carrier protein] (n-C16:1) + (KDO)2-lipid IVA(6-) -> Acyl carrier protein + KDO(2)-lipid IV(A) with palmitoleoyl  (cytosol)
   Genes: CEFGEMMK_03145

41. Acyl-[acyl-carrier-protein] synthetase  (n-C16:0)
   Acyl carrier protein + ATP(4-) + hexadecanoate -> adenosine 5'-monophosphate(2-) + Palmitoyl-ACP (n-C16:0ACP) + diphosphate(3-)  (cytosol)
   Genes: CEFGEMMK_01396 and CEFGEMMK_03602

42. Glycerol-3-phosphate acyltransferase (C16:0)
   sn-glycerol 3-phosphate(2-) + Palmitoyl-ACP (n-C16:0ACP) -> 1-palmitoyl-sn-glycerol 3-phosphate(2-) + Acyl carrier protein  (cytosol)
   Genes: CEFGEMMK_01396 and CEFGEMMK_04964

43. 1-hexadecanoyl-sn-glycerol 3-phosphate O-acyltransferase (n-C16:0)
   1-palmitoyl-sn-glycerol 3-phosphate(2-) + Palmitoyl-ACP (n-C16:0ACP) -> Acyl carrier protein + 1,2-dihexadecanoyl-sn-glycerol-3-phosphate(2-)  (cytosol)
   Genes: CEFGEMMK_03801

44. Acyl-[acyl-carrier-protein] synthetase  (n-C16:1)
   Acyl carrier protein + ATP(4-) + palmitoleate -> adenosine 5'-monophosphate(2-) + Cis-hexadec-9-enoyl-[acyl-carrier protein] (n-C16:1) + diphosphate(3-)  (cytosol)
   Genes: CEFGEMMK_03602 and CEFGEMMK_01396

45. 3-oxoacyl-[acyl-carrier-protein] synthase (n-C18:1)
   hydron + Cis-hexadec-9-enoyl-[acyl-carrier protein] (n-C16:1) + Malonyl-[acyl-carrier protein] -> 3-oxo-cis-vacc-11-enoyl-[acyl-carrier protein] + Acyl carrier protein + carbon dioxide  (cytosol)
   Genes: CEFGEMMK_01397

46. 3-oxoacyl-[acyl-carrier-protein] reductase (n-C18:1)
   3-oxo-cis-vacc-11-enoyl-[acyl-carrier protein] + hydron + NADPH(4-) -> (R)-3-hydroxy-cis-vacc-11-enoyl-[acyl-carrier protein] + NADP(3-)  (cytosol)
   Genes: CEFGEMMK_01395

47. 3-hydroxyacyl-[acyl-carrier-protein] dehydratase (n-C18:1)
   (R)-3-hydroxy-cis-vacc-11-enoyl-[acyl-carrier protein] -> water + Trans-3-cis-11-vacceoyl-[acyl-carrier protein]  (cytosol)
   Genes: CEFGEMMK_01073 or CEFGEMMK_00177

48. Enoyl-[acyl-carrier-protein] reductase (NADH) (n-C18:1)
   hydron + NADH(2-) + Trans-3-cis-11-vacceoyl-[acyl-carrier protein] -> NAD(1-) + Cis-octadec-11-enoyl-[acyl-carrier protein] (n-C18:1)  (cytosol)
   Genes: CEFGEMMK_02027

49. Glycerol-3-phosphate acyltransferase (C18:1)
   sn-glycerol 3-phosphate(2-) + Cis-octadec-11-enoyl-[acyl-carrier protein] (n-C18:1) -> 1-octadec-11-enoyl-sn-glycerol 3-phosphate + Acyl carrier protein  (cytosol)
   Genes: CEFGEMMK_01396 and CEFGEMMK_04964

50. 1-octadec-7-enoyl-sn-glycerol 3-phosphate O-acyltransferase (n-C18:1)
   1-octadec-11-enoyl-sn-glycerol 3-phosphate + Cis-octadec-11-enoyl-[acyl-carrier protein] (n-C18:1) -> Acyl carrier protein + 1,2-dioctadec-11-enoyl-sn-glycerol 3-phosphate  (cytosol)
   Genes: CEFGEMMK_03801

51. UDP-N-acetylglucosamine acyltransferase
   (R)-3-Hydroxytetradecanoyl-[acyl-carrier protein] + UDP-N-acetyl-alpha-D-glucosamine(2-) <-> Acyl carrier protein + UDP-3-O-[(3R)-3-hydroxytetradecanoyl]-N-acetylglucosamine(2-)  (cytosol)
   Genes: CEFGEMMK_01396 and CEFGEMMK_00178

52. Acyl-[acyl-carrier-protein] synthetase  (n-C18:1)
   Acyl carrier protein + ATP(4-) + oleate -> adenosine 5'-monophosphate(2-) + Cis-octadec-11-enoyl-[acyl-carrier protein] (n-C18:1) + diphosphate(3-)  (cytosol)
   Genes: CEFGEMMK_01396 and CEFGEMMK_03602

53. Acyl-(acyl carrier protein):phosphate acyltransferase (C18:1)
   hydron + Cis-octadec-11-enoyl-[acyl-carrier protein] (n-C18:1) + hydrogenphosphate -> Acyl carrier protein + Octadecanoyl-phosphate (n-C18:1)  (cytosol)
   Genes: CEFGEMMK_01396 and CEFGEMMK_01392

54. Acyl-[acyl-carrier-protein] synthetase  (n-C10:0)
   Acyl carrier protein + ATP(4-) + decanoate -> adenosine 5'-monophosphate(2-) + Decanoyl-ACP (n-C10:0ACP) + diphosphate(3-)  (cytosol)
   Genes: CEFGEMMK_01396 and CEFGEMMK_03602

55. 3-oxoacyl-[acyl-carrier-protein] synthase (n-C12:0)
   Decanoyl-ACP (n-C10:0ACP) + hydron + Malonyl-[acyl-carrier protein] -> 3-Oxododecanoyl-[acyl-carrier protein] + Acyl carrier protein + carbon dioxide  (cytosol)
   Genes: CEFGEMMK_01397 or CEFGEMMK_03094

56. 3-oxoacyl-[acyl-carrier-protein] reductase (n-C12:0)
   3-Oxododecanoyl-[acyl-carrier protein] + hydron + NADPH(4-) <-> (R)-3-Hydroxydodecanoyl-[acyl-carrier protein] + NADP(3-)  (cytosol)
   Genes: CEFGEMMK_01395

57. 3-hydroxyacyl-[acyl-carrier-protein] dehydratase (n-C12:0)
   (R)-3-Hydroxydodecanoyl-[acyl-carrier protein] -> water + Trans-Dodec-2-enoyl-[acyl-carrier protein]  (cytosol)
   Genes: CEFGEMMK_00177 or CEFGEMMK_01073

58. Enoyl-[acyl-carrier-protein] reductase (NADPH) (n-C12:0)
   hydron + NADPH(4-) + Trans-Dodec-2-enoyl-[acyl-carrier protein] -> Dodecanoyl-ACP (n-C12:0ACP) + NADP(3-)  (cytosol)
   Genes: CEFGEMMK_02027

59. Endotoxin Synthesis (lauroyl transferase)
   Dodecanoyl-ACP (n-C12:0ACP) + (KDO)2-lipid IVA(6-) -> Acyl carrier protein + KDO(2)-lipid IV(A) with laurate  (cytosol)
   Genes: CEFGEMMK_01357

60. Acyl-[acyl-carrier-protein] synthetase  (n-C8:0)
   Acyl carrier protein + ATP(4-) + octanoate -> adenosine 5'-monophosphate(2-) + Octanoyl-ACP (n-C8:0ACP) + diphosphate(3-)  (cytosol)
   Genes: CEFGEMMK_01396 and CEFGEMMK_03602

61. 3-oxoacyl-[acyl-carrier-protein] synthase (n-C10:0)
   hydron + Malonyl-[acyl-carrier protein] + Octanoyl-ACP (n-C8:0ACP) -> 3-Oxodecanoyl-[acyl-carrier protein] + Acyl carrier protein + carbon dioxide  (cytosol)
   Genes: CEFGEMMK_03094 or CEFGEMMK_01397

62. 3-oxoacyl-[acyl-carrier-protein] reductase (n-C10:0)
   3-Oxodecanoyl-[acyl-carrier protein] + hydron + NADPH(4-) <-> (R)-3-Hydroxydecanoyl-[acyl-carrier protein] + NADP(3-)  (cytosol)
   Genes: CEFGEMMK_01395

63. 3-hydroxyacyl-[acyl-carrier-protein] dehydratase (n-C10:0)
   (R)-3-Hydroxydecanoyl-[acyl-carrier protein] -> water + Trans-Dec-2-enoyl-[acyl-carrier protein]  (cytosol)
   Genes: CEFGEMMK_01073 or CEFGEMMK_00177

64. Trans-2-decenoyl-ACP isomerase
   Trans-Dec-2-enoyl-[acyl-carrier protein] <-> Cis-dec-3-enoyl-[acyl-carrier protein] (n-C10:1)  (cytosol)
   Genes: CEFGEMMK_01073

65. 3-oxoacyl-[acyl-carrier-protein] synthase (n-C12:1)
   Cis-dec-3-enoyl-[acyl-carrier protein] (n-C10:1) + hydron + Malonyl-[acyl-carrier protein] -> 3-oxo-cis-dodec-5-enoyl-[acyl-carrier protein] + Acyl carrier protein + carbon dioxide  (cytosol)
   Genes: CEFGEMMK_03094

66. 3-oxoacyl-[acyl-carrier-protein] reductase (n-C12:1)
   3-oxo-cis-dodec-5-enoyl-[acyl-carrier protein] + hydron + NADPH(4-) -> (R)-3-hydroxy-cis-dodec-5-enoyl-[acyl-carrier protein] + NADP(3-)  (cytosol)
   Genes: CEFGEMMK_01395

67. 3-hydroxyacyl-[acyl-carrier-protein] dehydratase (n-C12:1)
   (R)-3-hydroxy-cis-dodec-5-enoyl-[acyl-carrier protein] -> water + Trans-3-cis-5-dodecenoyl-[acyl-carrier protein]  (cytosol)
   Genes: CEFGEMMK_01073 or CEFGEMMK_00177

68. Enoyl-[acyl-carrier-protein] reductase (NADPH) (n-C12:1)
   hydron + NADPH(4-) + Trans-3-cis-5-dodecenoyl-[acyl-carrier protein] -> Cis-dodec-5-enoyl-[acyl-carrier protein] (n-C12:1) + NADP(3-)  (cytosol)
   Genes: CEFGEMMK_02027

69. 3-oxoacyl-[acyl-carrier-protein] synthase (n-C14:1)
   Cis-dodec-5-enoyl-[acyl-carrier protein] (n-C12:1) + hydron + Malonyl-[acyl-carrier protein] -> 3-oxo-cis-myristol-7-eoyl-[acyl-carrier protein] + Acyl carrier protein + carbon dioxide  (cytosol)
   Genes: CEFGEMMK_03094

70. 3-oxoacyl-[acyl-carrier-protein] reductase (n-C14:1)
   3-oxo-cis-myristol-7-eoyl-[acyl-carrier protein] + hydron + NADPH(4-) -> (R)-3-hydroxy-cis-myristol-7-eoyl-[acyl-carrier protein] + NADP(3-)  (cytosol)
   Genes: CEFGEMMK_01395

71. 3-hydroxyacyl-[acyl-carrier-protein] dehydratase (n-C14:1)
   (R)-3-hydroxy-cis-myristol-7-eoyl-[acyl-carrier protein] -> water + Trans-3-cis-7-myristoleoyl-[acyl-carrier protein]  (cytosol)
   Genes: CEFGEMMK_01073 or CEFGEMMK_00177

72. Enoyl-[acyl-carrier-protein] reductase (NADPH) (n-C14:1)
   hydron + NADPH(4-) + Trans-3-cis-7-myristoleoyl-[acyl-carrier protein] -> NADP(3-) + Cis-tetradec-7-enoyl-[acyl-carrier protein] (n-C14:1)  (cytosol)
   Genes: CEFGEMMK_02027

73. Glycerol-3-phosphate acyltransferase (C14:1)
   sn-glycerol 3-phosphate(2-) + Cis-tetradec-7-enoyl-[acyl-carrier protein] (n-C14:1) -> 1-tetradec-7-enoyl-sn-glycerol 3-phosphate + Acyl carrier protein  (cytosol)
   Genes: CEFGEMMK_01396 and CEFGEMMK_04964

74. 1-tetradec-7-enoyl-sn-glycerol 3-phosphate O-acyltransferase (n-C14:1)
   1-tetradec-7-enoyl-sn-glycerol 3-phosphate + Cis-tetradec-7-enoyl-[acyl-carrier protein] (n-C14:1) -> Acyl carrier protein + 1,2-ditetradec-7-enoyl-sn-glycerol 3-phosphate  (cytosol)
   Genes: CEFGEMMK_03801

75. Acyl-[acyl-carrier-protein] synthetase  (n-C18:0)
   Acyl carrier protein + ATP(4-) + octadecanoate -> adenosine 5'-monophosphate(2-) + Octadecanoyl-ACP (n-C18:0ACP) + diphosphate(3-)  (cytosol)
   Genes: CEFGEMMK_01396 and CEFGEMMK_03602

76. Glycerol-3-phosphate acyltransferase (C18:0)
   sn-glycerol 3-phosphate(2-) + Octadecanoyl-ACP (n-C18:0ACP) -> 1-stearoyl-sn-glycero-3-phosphate(2-) + Acyl carrier protein  (cytosol)
   Genes: CEFGEMMK_01396 and CEFGEMMK_04964

77. 1-octadecanoyl-sn-glycerol 3-phosphate O-acyltransferase (n-C18:0)
   1-stearoyl-sn-glycero-3-phosphate(2-) + Octadecanoyl-ACP (n-C18:0ACP) -> Acyl carrier protein + 1,2-dioctadecanoyl-sn-glycerol 3-phosphate  (cytosol)
   Genes: CEFGEMMK_03801

78. Acyl-[acyl-carrier-protein] synthetase  (n-C12:0)
   Acyl carrier protein + ATP(4-) + dodecanoate -> adenosine 5'-monophosphate(2-) + Dodecanoyl-ACP (n-C12:0ACP) + diphosphate(3-)  (cytosol)
   Genes: CEFGEMMK_01396 and CEFGEMMK_03602

79. 1-tetradecanoyl-sn-glycerol 3-phosphate O-acyltransferase (n-C12:0)
   1-lauroyl-sn-glycerol 3-phosphate(2-) + Dodecanoyl-ACP (n-C12:0ACP) -> Acyl carrier protein + 1,2-didodecanoyl-sn-glycerol 3-phosphate  (cytosol)
   Genes: CEFGEMMK_03801

80. Phosphatidate phosphatase (n-C12:0)
   water + 1,2-didodecanoyl-sn-glycerol 3-phosphate -> 1,2-dilauroyl-sn-glycerol + hydrogenphosphate  (cytosol)
   Genes: CEFGEMMK_02038

81. Diacylglycerol kinase (n-C12:0)
   1,2-dilauroyl-sn-glycerol + ATP(4-) -> ADP(3-) + hydron + 1,2-didodecanoyl-sn-glycerol 3-phosphate  (cytosol)
   Genes: CEFGEMMK_01256

82. CDP-diacylglycerol synthetase (n-C12:0)
   CTP(4-) + hydron + 1,2-didodecanoyl-sn-glycerol 3-phosphate -> CDP-1,2-didodecanoylglycerol + diphosphate(3-)  (cytosol)
   Genes: CEFGEMMK_01946

83. Phosphatidylglycerol synthase (n-C12:0)
   CDP-1,2-didodecanoylglycerol + sn-glycerol 3-phosphate(2-) -> cytidine 5'-monophosphate(2-) + hydron + Phosphatidylglycerophosphate (didodecanoyl, n-C12:0)  (cytosol)
   Genes: CEFGEMMK_02505

84. Phosphatidylglycerol phosphate phosphatase (n-C14:0)
   water + Phosphatidylglycerophosphate (didodecanoyl, n-C12:0) -> Phosphatidylglycerol (didodecanoyl, n-C12:0) + hydrogenphosphate  (cytosol)
   Genes: CEFGEMMK_00453 or CEFGEMMK_02038

85. Lysophospholipase L2 (acyltransferase, 2-acyl-glycerophosphoglycerol, n-C12:0)
   2-Acyl-sn-glycero-3-phosphoglycerol (n-C12:0) + Phosphatidylglycerol (didodecanoyl, n-C12:0) -> Acyl phosphatidylglycerol (n-C12:0) + sn-glycero-3-phosphoglycerol(1-)  (cytosol)
   Genes: CEFGEMMK_04726

86. Lysophospholipase L2 (acyltransferase, 2-acyl-glycerophosphoethanolamine, n-C12:0)
   2-Acyl-sn-glycero-3-phosphoethanolamine (n-C12:0) + Phosphatidylglycerol (didodecanoyl, n-C12:0) -> Acyl phosphatidylglycerol (n-C12:0) + glycerophosphatidylethanolamine  (cytosol)
   Genes: CEFGEMMK_04726

87. FAD reductase
   Flavin adenine dinucleotide oxidized + hydron + NADH(2-) -> FADH2(2-) + NAD(1-)  (cytosol)
   Genes: CEFGEMMK_04743

88. Fe(III) reduction
   FADH2(2-) + 2 iron(3+) -> Flavin adenine dinucleotide oxidized + 2 iron(2+) + 2 hydron  (cytosol)
   Genes: CEFGEMMK_04743

89. Sirohydrochlorin ferrochelatase
   iron(2+) + Sirohydrochlorin -> 3 hydron + siroheme(8-)  (cytosol)
   Genes: CEFGEMMK_04130

90. FMN reductase
   FMN + hydron + NADPH(4-) -> FMNH2(2-) + NADP(3-)  (cytosol)
   Genes: CEFGEMMK_04743 or CEFGEMMK_01055 or (CEFGEMMK_03524 and CEFGEMMK_03523)

91. FMNH2-dependent monooxygenase
   FMNH2(2-) + isethionate + dioxygen -> FMN + (Z)-1,2-ethenediol + water + hydron + sulfite  (cytosol)
   Genes: CEFGEMMK_01053

92. Acid phosphatase (FMN)
   FMN + water -> hydrogenphosphate + riboflavin  (cytosol)
   Genes: CEFGEMMK_04712 or CEFGEMMK_00482 or CEFGEMMK_00920

93. Riboflavin kinase
   ATP(4-) + riboflavin -> ADP(3-) + FMN + hydron  (cytosol)
   Genes: CEFGEMMK_00024

94. FMN reductase
   FMN + hydron + NADH(2-) -> FMNH2(2-) + NAD(1-)  (cytosol)
   Genes: CEFGEMMK_01055 or CEFGEMMK_04743

95. FMNH2-dependent monooxygenase (ethanesulfonate)
   ethanesulfonate + FMNH2(2-) + dioxygen -> acetaldehyde + FMN + water + hydron + sulfite  (cytosol)
   Genes: CEFGEMMK_01053

96. 5,10-methylenetetrahydrofolate reductase (NADH)
   2 hydron + (6R)-5,10-methylenetetrahydrofolate(2-) + NADH(2-) -> 5-Methyltetrahydrofolate + NAD(1-)  (cytosol)
   Genes: CEFGEMMK_04854

97. Methionine synthase
   5-Methyltetrahydrofolate + L-homocysteine zwitterion -> hydron + L-methionine + (6S)-5,6,7,8-tetrahydrofolate(2-)  (cytosol)
   Genes: CEFGEMMK_04934 or CEFGEMMK_04730

98. Beta-ketoacyl-ACP synthase (2)
   acetyl-CoA(4-) + hydron + Malonyl-[acyl-carrier protein] -> Acetoacetyl-ACP + carbon dioxide + coenzyme A(4-)  (cytosol)
   Genes: CEFGEMMK_01393

99. 3-oxoacyl-[acyl-carrier-protein] reductase (n-C4:0)
   Acetoacetyl-ACP + hydron + NADPH(4-) <-> (3R)-3-Hydroxyacyl-[acyl-carrier protein] + NADP(3-)  (cytosol)
   Genes: CEFGEMMK_01395

100. 3-hydroxyacyl-[acyl-carrier-protein] dehydratase (n-C4:0)
   (3R)-3-Hydroxyacyl-[acyl-carrier protein] -> But-2-enoyl-[acyl-carrier protein] + water  (cytosol)
   Genes: CEFGEMMK_01073 or CEFGEMMK_00177

101. Enoyl-[acyl-carrier-protein] reductase (NADPH) (n-C4:0)
   But-2-enoyl-[acyl-carrier protein] + hydron + NADPH(4-) -> Butyryl-ACP (n-C4:0ACP) + NADP(3-)  (cytosol)
   Genes: CEFGEMMK_02027

102. 3-oxoacyl-[acyl-carrier-protein] synthase (n-C6:0)
   Butyryl-ACP (n-C4:0ACP) + hydron + Malonyl-[acyl-carrier protein] -> 3-Oxohexanoyl-[acyl-carrier protein] + Acyl carrier protein + carbon dioxide  (cytosol)
   Genes: CEFGEMMK_01397 or CEFGEMMK_03094

103. 3-oxoacyl-[acyl-carrier-protein] reductase (n-C6:0)
   3-Oxohexanoyl-[acyl-carrier protein] + hydron + NADPH(4-) <-> (R)-3-Hydroxyhexanoyl-[acyl-carrier protein] + NADP(3-)  (cytosol)
   Genes: CEFGEMMK_01395

104. 3-hydroxyacyl-[acyl-carrier-protein] dehydratase (n-C6:0)
   (R)-3-Hydroxyhexanoyl-[acyl-carrier protein] -> water + Trans-Hex-2-enoyl-[acyl-carrier protein]  (cytosol)
   Genes: CEFGEMMK_01073 or CEFGEMMK_00177

105. Enoyl-[acyl-carrier-protein] reductase (NADPH) (n-C6:0)
   hydron + NADPH(4-) + Trans-Hex-2-enoyl-[acyl-carrier protein] -> Hexanoyl-ACP (n-C6:0ACP) + NADP(3-)  (cytosol)
   Genes: CEFGEMMK_02027

106. 3-oxoacyl-[acyl-carrier-protein] synthase (n-C8:0)
   hydron + Hexanoyl-ACP (n-C6:0ACP) + Malonyl-[acyl-carrier protein] -> 3-Oxooctanoyl-[acyl-carrier protein] + Acyl carrier protein + carbon dioxide  (cytosol)
   Genes: CEFGEMMK_03094 or CEFGEMMK_01397

107. 3-oxoacyl-[acyl-carrier-protein] reductase (n-C8:0)
   3-Oxooctanoyl-[acyl-carrier protein] + hydron + NADPH(4-) <-> (R)-3-Hydroxyoctanoyl-[acyl-carrier protein] + NADP(3-)  (cytosol)
   Genes: CEFGEMMK_01395

108. 3-hydroxyacyl-[acyl-carrier-protein] dehydratase (n-C8:0)
   (R)-3-Hydroxyoctanoyl-[acyl-carrier protein] -> water + Trans-Oct-2-enoyl-[acyl-carrier protein]  (cytosol)
   Genes: CEFGEMMK_01073 or CEFGEMMK_00177

109. Enoyl-[acyl-carrier-protein] reductase (NADPH) (n-C8:0)
   hydron + NADPH(4-) + Trans-Oct-2-enoyl-[acyl-carrier protein] -> NADP(3-) + Octanoyl-ACP (n-C8:0ACP)  (cytosol)
   Genes: CEFGEMMK_02027

110. Fatty-acyl-ACP hydrolase
   water + Octanoyl-ACP (n-C8:0ACP) -> Acyl carrier protein + hydron + octanoate  (cytosol)
   Genes: CEFGEMMK_00437

111. CDP-diacylglycerol synthetase (n-C16:1)
   CTP(4-) + hydron + 1,2-dihexadec-9-enoyl-sn-glycerol 3-phosphate -> CDP-1,2-dihexadec-9-enoylglycerol + diphosphate(3-)  (cytosol)
   Genes: CEFGEMMK_00172

112. CDP-Diacylglycerol pyrophostatase (n-C16:1)
   CDP-1,2-dihexadec-9-enoylglycerol + water -> cytidine 5'-monophosphate(2-) + 2 hydron + 1,2-dihexadec-9-enoyl-sn-glycerol 3-phosphate  (cytosol)
   Genes: CEFGEMMK_04825

113. Phosphatidate phosphatase (n-C16:1)
   water + 1,2-dihexadec-9-enoyl-sn-glycerol 3-phosphate -> 1,2-di-palmitoleoyl-2-sn-glycerol + hydrogenphosphate  (cytosol)
   Genes: CEFGEMMK_02038

114. Diacylglycerol kinase (n-C16:1)
   1,2-di-palmitoleoyl-2-sn-glycerol + ATP(4-) -> ADP(3-) + hydron + 1,2-dihexadec-9-enoyl-sn-glycerol 3-phosphate  (cytosol)
   Genes: CEFGEMMK_04965

115. Ribonucleoside-diphosphate reductase (ADP) (glutaredoxin)
   ADP(3-) + Glutaredoxin (reduced) -> dADP(3-) + Glutaredoxin (oxidized) + water  (cytosol)
   Genes: (CEFGEMMK_03435 and CEFGEMMK_03436 and CEFGEMMK_01367) or (CEFGEMMK_03435 and CEFGEMMK_03436 and CEFGEMMK_04411) or (CEFGEMMK_00925 and CEFGEMMK_03435 and CEFGEMMK_03436) or (CEFGEMMK_03435 and CEFGEMMK_03436 and CEFGEMMK_02212)

116. Glutaredoxin reductase
   Glutaredoxin (oxidized) + 2 glutathionate(1-) -> Glutaredoxin (reduced) + glutathione disulfide(2-)  (cytosol)
   Genes: CEFGEMMK_01367 or CEFGEMMK_04411 or CEFGEMMK_02212 or CEFGEMMK_00925

117. Ribonucleoside-diphosphate reductase (CDP) (glutaredoxin)
   CDP(3-) + Glutaredoxin (reduced) -> dCDP(3-) + Glutaredoxin (oxidized) + water  (cytosol)
   Genes: (CEFGEMMK_00925 and CEFGEMMK_03435 and CEFGEMMK_03436) or (CEFGEMMK_03435 and CEFGEMMK_03436 and CEFGEMMK_04411) or (CEFGEMMK_03435 and CEFGEMMK_03436 and CEFGEMMK_01367) or (CEFGEMMK_03435 and CEFGEMMK_03436 and CEFGEMMK_02212)

118. Ribonucleoside-diphosphate reductase (UDP) (glutaredoxin)
   Glutaredoxin (reduced) + UDP(3-) -> dUDP(3-) + Glutaredoxin (oxidized) + water  (cytosol)
   Genes: (CEFGEMMK_00925 and CEFGEMMK_03435 and CEFGEMMK_03436) or (CEFGEMMK_03435 and CEFGEMMK_03436 and CEFGEMMK_04411) or (CEFGEMMK_03435 and CEFGEMMK_03436 and CEFGEMMK_02212) or (CEFGEMMK_03435 and CEFGEMMK_03436 and CEFGEMMK_01367)

119. Phosphoadenylyl-sulfate reductase (glutaredoxin)
   Glutaredoxin (reduced) + 3'-phosphonato-5'-adenylyl sulfate(4-) -> Glutaredoxin (oxidized) + 2 hydron + adenosine 3',5'-bismonophosphate(4-) + sulfite  (cytosol)
   Genes: (CEFGEMMK_04411 and CEFGEMMK_03522) or (CEFGEMMK_00925 and CEFGEMMK_03522) or (CEFGEMMK_01367 and CEFGEMMK_03522) or (CEFGEMMK_02212 and CEFGEMMK_03522)

120. CDP-diacylglycerol synthetase (n-C18:1)
   CTP(4-) + hydron + 1,2-dioctadec-11-enoyl-sn-glycerol 3-phosphate -> CDP-1,2-dioctadec-11-enoylglycerol + diphosphate(3-)  (cytosol)
   Genes: CEFGEMMK_00172

121. CDP-Diacylglycerol pyrophostatase (n-C18:1)
   CDP-1,2-dioctadec-11-enoylglycerol + water -> cytidine 5'-monophosphate(2-) + 2 hydron + 1,2-dioctadec-11-enoyl-sn-glycerol 3-phosphate  (cytosol)
   Genes: CEFGEMMK_04825

122. Phosphatidate phosphatase (n-C18:1)
   water + 1,2-dioctadec-11-enoyl-sn-glycerol 3-phosphate -> 1,2-di-[(11Z)-octadecenoyl]glycerol + hydrogenphosphate  (cytosol)
   Genes: CEFGEMMK_02038

123. Diacylglycerol kinase (n-C18:1)
   1,2-di-[(11Z)-octadecenoyl]glycerol + ATP(4-) -> ADP(3-) + hydron + 1,2-dioctadec-11-enoyl-sn-glycerol 3-phosphate  (cytosol)
   Genes: CEFGEMMK_04965

124. Enoyl-[acyl-carrier-protein] reductase (NADH) (n-C14:1)
   hydron + NADH(2-) + Trans-3-cis-7-myristoleoyl-[acyl-carrier protein] -> NAD(1-) + Cis-tetradec-7-enoyl-[acyl-carrier protein] (n-C14:1)  (cytosol)
   Genes: CEFGEMMK_02027

125. Fatty-acyl-ACP hydrolase
   water + Cis-tetradec-7-enoyl-[acyl-carrier protein] (n-C14:1) -> Acyl carrier protein + hydron + myristoleate  (cytosol)
   Genes: CEFGEMMK_00437

126. Enoyl-[acyl-carrier-protein] reductase (NADPH) (n-C18:1)
   hydron + NADPH(4-) + Trans-3-cis-11-vacceoyl-[acyl-carrier protein] -> NADP(3-) + Cis-octadec-11-enoyl-[acyl-carrier protein] (n-C18:1)  (cytosol)
   Genes: CEFGEMMK_02027

127. 3-oxoacyl-[acyl-carrier-protein] reductase (n-C14:0)
   3-Oxotetradecanoyl-[acyl-carrier protein] + hydron + NADPH(4-) <-> (R)-3-Hydroxytetradecanoyl-[acyl-carrier protein] + NADP(3-)  (cytosol)
   Genes: CEFGEMMK_01395

128. UDP-3-O-(3-hydroxymyristoyl)glucosamine acyltransferase
   (R)-3-Hydroxytetradecanoyl-[acyl-carrier protein] + UDP-3-O-[(3R)-3-hydroxytetradecanoyl]-alpha-D-glucosamine(1-) -> Acyl carrier protein + hydron + UDP-2,3-bis(3-hydroxytetradecanoyl)glucosamine  (cytosol)
   Genes: CEFGEMMK_00176

129. UDP-sugar hydrolase
   water + UDP-2,3-bis(3-hydroxytetradecanoyl)glucosamine -> 2 hydron + lipid X(2-) + uridine 5'-monophosphate(2-)  (cytosol)
   Genes: CEFGEMMK_00566

130. CDP-diacylglycerol synthetase (n-C14:0)
   CTP(4-) + hydron + 1,2-dimyrsitoylphosphatidate(2-) -> CDP-1,2-ditetradecanoylglycerol + diphosphate(3-)  (cytosol)
   Genes: CEFGEMMK_00172

131. Phosphatidylserine syntase (n-C14:0)
   CDP-1,2-ditetradecanoylglycerol + L-serine -> cytidine 5'-monophosphate(2-) + hydron + Phosphatidylserine (ditetradecanoyl, n-C14:0)  (cytosol)
   Genes: CEFGEMMK_03348

132. Phosphatidylserine decarboxylase (n-C14:0)
   hydron + Phosphatidylserine (ditetradecanoyl, n-C14:0) -> carbon dioxide + Phosphatidylethanolamine (ditetradecanoyl, n-C14:0)  (cytosol)
   Genes: CEFGEMMK_05105

133. CDP-diacylglycerol synthetase (n-C18:0)
   CTP(4-) + hydron + 1,2-dioctadecanoyl-sn-glycerol 3-phosphate -> CDP-1,2-dioctadecanoylglycerol + diphosphate(3-)  (cytosol)
   Genes: CEFGEMMK_00172

134. Phosphatidylglycerol synthase (n-C18:0)
   CDP-1,2-dioctadecanoylglycerol + sn-glycerol 3-phosphate(2-) -> cytidine 5'-monophosphate(2-) + hydron + Phosphatidylglycerophosphate (dioctadecanoyl, n-C18:0)  (cytosol)
   Genes: CEFGEMMK_02505

135. Phosphatidylglycerol phosphate phosphatase (n-C18:0)
   water + Phosphatidylglycerophosphate (dioctadecanoyl, n-C18:0) -> Phosphatidylglycerol (dioctadecanoyl, n-C18:0) + hydrogenphosphate  (cytosol)
   Genes: CEFGEMMK_00453 or CEFGEMMK_02038

136. Lysophospholipase L2 (acyltransferase, 2-acyl-glycerophosphoglycerol, n-C18:0)
   2-Acyl-sn-glycero-3-phosphoglycerol (n-C18:0) + Phosphatidylglycerol (dioctadecanoyl, n-C18:0) -> Acyl phosphatidylglycerol (n-C18:0) + sn-glycero-3-phosphoglycerol(1-)  (cytosol)
   Genes: CEFGEMMK_04726

137. Lysophospholipase L2 (acyltransferase, 2-acyl-glycerophosphoethanolamine, n-C18:0)
   2-octadecanoyl-sn-glycero-3-phosphoethanolamine + Phosphatidylglycerol (dioctadecanoyl, n-C18:0) -> Acyl phosphatidylglycerol (n-C18:0) + glycerophosphatidylethanolamine  (cytosol)
   Genes: CEFGEMMK_04726

138. CDP-diacylglycerol synthetase (n-C14:1)
   CTP(4-) + hydron + 1,2-ditetradec-7-enoyl-sn-glycerol 3-phosphate -> CDP-1,2-ditetradec-7-enoylglycerol + diphosphate(3-)  (cytosol)
   Genes: CEFGEMMK_00172

139. CDP-Diacylglycerol pyrophostatase (n-C14:1)
   CDP-1,2-ditetradec-7-enoylglycerol + water -> cytidine 5'-monophosphate(2-) + 2 hydron + 1,2-ditetradec-7-enoyl-sn-glycerol 3-phosphate  (cytosol)
   Genes: CEFGEMMK_04825

140. Phosphatidate phosphatase (n-C14:1)
   water + 1,2-ditetradec-7-enoyl-sn-glycerol 3-phosphate -> 1,2-di-(7Z-tetradecenoyl)-sn-glycerol + hydrogenphosphate  (cytosol)
   Genes: CEFGEMMK_02038

141. Diacylglycerol kinase (n-C14:1)
   1,2-di-(7Z-tetradecenoyl)-sn-glycerol + ATP(4-) -> ADP(3-) + hydron + 1,2-ditetradec-7-enoyl-sn-glycerol 3-phosphate  (cytosol)
   Genes: CEFGEMMK_04965

142. Enoyl-[acyl-carrier-protein] reductase (NADH) (n-C18:0)
   hydron + NADH(2-) + Trans-octadec-2-enoyl-[acyl-carrier protein] -> NAD(1-) + Octadecanoyl-ACP (n-C18:0ACP)  (cytosol)
   Genes: CEFGEMMK_02027

143. Acyl-(acyl carrier protein):phosphate acyltransferase (C18:0)
   hydron + Octadecanoyl-ACP (n-C18:0ACP) + hydrogenphosphate -> Acyl carrier protein + Octadecanoyl-phosphate (n-C18:0)  (cytosol)
   Genes: CEFGEMMK_01396 and CEFGEMMK_01392